Pyruvate metabolism in Pseudomonas mucidolens
Subsystem of 46679.0 (lanl/friendlyNets), a genome-scale metabolic model of Pseudomonas mucidolens. It holds 11 reactions and 15 genes.
The model file names no subsystems; reactions are grouped by the subsystem or pathway that their identifiers have in BiGG, VMH, KEGG or MetaCyc, so a group may be only a fragment of its pathway.

1. (R)-Lactaldehyde:NAD+ oxidoreductase, EC 1.1.1.21, 1.1.1.78, 1.1.1.79
   D-Lactaldehyde + NAD ⇌ 2-Oxopropanal + NADH + H+  (cytosol)
   Genes: SDU83012.1 or SDU83012.1

2. (R)-S-Lactoylglutathione methylglyoxal-lyase (isomerizing), EC 4.4.1.5
   (R)-S-Lactoylglutathione ⇌ GSH + 2-Oxopropanal  (cytosol)
   Genes: SDV01851.1 or SDU96206.1

3. (S)-lactaldehyde:NAD+ oxidoreductase, EC 1.2.1.-, 1.2.1.21, 1.2.1.22
   L-Lactaldehyde + H2O + NAD ⇌ NADH + 2 H+ + L-Lactate  (cytosol)
   Genes: SDU94663.1 or SDV06247.1

4. (S)-Lactate:ferricytochrome-c 2-oxidoreductase, EC 1.1.2.3
   2 Cytochrome c3+ + L-Lactate ⇌ Pyruvate + 2 H+ + 2 Cytochrome c2+  (cytosol)
   Genes: SDU89546.1 or SDU84641.1

5. ATP:pyruvate,water phosphotransferase, EC 2.7.9.2
   H2O + ATP + Pyruvate → Phosphate + AMP + Phosphoenolpyruvate + 3 H+  (cytosol)
   Genes: SDV00577.1

6. phosphate:oxaloacetate carboxy-lyase (adding phosphate;phosphoenolpyruvate-forming), EC 4.1.1.31
   Phosphate + Oxaloacetate + H+ ⇌ H2O + CO2 + Phosphoenolpyruvate  (cytosol)
   Genes: SDV03248.1

7. (R)-Lactate:NAD+ oxidoreductase, EC 1.1.1.28
   D-Lactate + NAD ⇌ NADH + Pyruvate + H+  (cytosol)
   Genes: SDV01470.1

8. (R)-S-Lactoylglutathione hydrolase, EC 3.1.2.6
   (R)-S-Lactoylglutathione + H2O → GSH + H+ + D-Lactate  (cytosol)
   Genes: SDU93552.1

9. acetyl-CoA:glyoxylate C-acetyltransferase (thioester-hydrolysing, carboxymethyl-forming), EC 2.3.3.9, 4.1.3.2
   H2O + Acetyl-CoA + Glyoxalate → CoA + H+ + L-Malate  (cytosol)
   Genes: SDV10919.1

10. (S)-Malate:(acceptor) oxidoreductase, EC 1.1.5.4
   FAD + L-Malate + H+ ⇌ Oxaloacetate + FADH2  (cytosol)
   Genes: SDU88266.1 or SDU82605.1

11. (S)-Malate:NADP+ oxidoreductase(oxaloacetate-decarboxylating), EC 1.1.1.40
   NADP + L-Malate → NADPH + CO2 + Pyruvate  (cytosol)
   Genes: SDV06856.1